AGORA2 Escherichia coli 97 0246: Heme synthesis
Organism: Escherichia coli 97 0246
9 reactions and 11 genes.

1. Ferrochelatase, Cytosol
   Fe2+ + Protoporphyrin => 2 H+ + Protoheme  (cytosol)
   Genes: EC970246_RS22800

2. Heme O synthase, EC 2.5.1.-
   Farnesyl diphosphate + H2O + Protoheme => Heme O + Diphosphate  (cytosol)
   Genes: EC970246_RS23040

3. glutamate-1-semialdehyde aminotransferase, EC 5.4.3.8
   L-Glutamate 1-semialdehyde <=> 5-Amino-4-oxopentanoate  (cytosol)
   Genes: EC970246_RS06410

4. Porphobilinogen Synthase, EC 4.2.1.24
   2 5-Amino-4-oxopentanoate => 2 H2O + H+ + Porphobilinogen  (cytosol)
   Genes: EC970246_RS23325

5. Hydroxymethylbilane Synthase, EC 2.5.1.61, 4.3.1.8
   H2O + 4 Porphobilinogen => Hydroxymethylbilane + 4 Ammonium  (cytosol)
   Genes: EC970246_RS08950

6. Uroporphyrinogen-Iii Synthase, EC 4.2.1.75
   Hydroxymethylbilane => H2O + Uroporphyrinogen III  (cytosol)
   Genes: (WP_000026056.1 or EC970246_RS08955) or (WP_001275881.1 or EC970246_RS23480)

7. Uroporphyrinogen Decarboxylase (Uroporphyrinogen Iii), EC 4.1.1.37
   4 H+ + Uroporphyrinogen III => 4 CO2 + Coproporphyrinogen III  (cytosol)
   Genes: EC970246_RS01460

8. Coproporphyrinogen Oxidase (O2 Required), EC 1.3.3.3
   Coproporphyrinogen III + 2 H+ + O2 => 2 CO2 + 2 H2O + Protoporphyrinogen IX  (cytosol)
   Genes: EC970246_RS17680

9. uroporphyrinogen decarboxylase (uroporphyrinogen I), EC 4.1.1.37
   UroporphyrinogenI + 4 H+ => 4 CO2 + Coproporphyrinogen I  (cytosol)
   Genes: EC970246_RS01460

Genes: EC970246_RS17680, EC970246_RS22800, EC970246_RS06410, EC970246_RS23040, EC970246_RS08950, EC970246_RS23325, WP_000026056.1, EC970246_RS08955, WP_001275881.1, EC970246_RS23480, EC970246_RS01460